creole_kbase (oquinterol/GEMs-Phureja-Creole): heterolactic fermentation
Organism: an organism or community that the file does not name
3 reactions.
The model file names no subsystems; reactions are grouped by the subsystem or pathway that their identifiers have in BiGG, VMH, KEGG or MetaCyc, so a group may be only a fragment of its pathway.

reaction | equation | compartment | EC | gene rule | PMID
rxn11040_c0: rxn11040 | NAD + 6-Phospho-D-gluconate <=> NADH + CO2 + D-Ribulose5-phosphate | cytosol | 1.1.1.44, 1.1.1.343 | - | -
rxn11040_d0: rxn11040 | NAD + 6-Phospho-D-gluconate <=> NADH + CO2 + D-Ribulose5-phosphate | d0 | 1.1.1.44, 1.1.1.343 | - | -
rxn11040_m0: rxn11040 | NAD + 6-Phospho-D-gluconate <=> NADH + CO2 + D-Ribulose5-phosphate | m0 | 1.1.1.44, 1.1.1.343 | - | -